Phospholipid Biosynthesis CL(14:0/16:0/14:0/16:1(9Z)) (SMP0575910)

Organism: Acinetobacter baylyi (strain ATCC 33305 / BD413 / ADP1)
Category: Metabolite Pathway / Metabolic
Propagated by homology from SMP0001885

Description
Phospholipids are membrane components in E. coli. The major phospholipids of E. coli are phosphatidylethanolamine, phosphatidylglycerol, and cardiolipin. All phospholipids contain sn-glycerol-3-phosphate esterified with fatty acids at the sn-1 and sn-2 positions. The reaction starts from a glycerone phosphate (dihydroxyacetone phosphate) produced in glycolysis. The glycerone phosphate is transformed into an sn-glycerol 3-phosphate (glycerol 3 phosphate) by NADPH-driven glycerol-3-phosphate dehydrogenase. sn-Glycerol 3-phosphate is transformed to a 1-acyl-sn-glycerol 3-phosphate (lysophosphatidic acid). This can be achieved by an sn-glycerol-3-phosphate acyltransferase that interacts either with a long-chain acyl-CoA or with an acyl-[acp]. The 1-acyl-sn-glycerol 3-phosphate is transformed into a 1,2-diacyl-sn-glycerol 3-phosphate (phosphatidic acid) through a 1-acylglycerol-3-phosphate O-acyltransferase. This compound is then converted into a CPD-diacylglycerol through a CTP phosphatidate cytididyltransferase. CPD-diacylglycerol can be transformed either into an L-1-phosphatidylserine or an L-1-phosphatidylglycerol-phosphate through a phosphatidylserine synthase or a phosphatidylglycerophosphate synthase, respectively. The L-1-phosphatidylserine transforms into L-1-phosphatidylethanolamine through a phosphatidylserine decarboxylase. On the other hand, L-1-phosphatidylglycerol-phosphate gets transformed into an L-1-phosphatidyl-glycerol through a phosphatidylglycerophosphatase. These 2 products combine to produce a cardiolipin and an ethanolamine. The L-1 phosphatidyl-glycerol can also interact with cardiolipin synthase resulting in a glycerol and a cardiolipin.

Proteins
Glycerol-3-phosphate dehydrogenase [NAD(P)+]; Glycerol-3-phosphate acyltransferase; Phosphatidate cytidylyltransferase; Phosphatidylserine decarboxylase proenzyme; CDP-diacylglycerol--glycerol-3-phosphate 3-phosphatidyltransferase; Phosphatidylglycerophosphatase A; Pyruvate dehydrogenase

Genes in the diagram
gpsA, plsB, cdsA, psd, pgsA, pgpA

Metabolites
acyl-[acp] ; a holo-[acyl-carrier protein]; Carbon dioxide; CDP-DG(14:0/16:0); CDP-DG(14:0/16:1(9Z)); CL(14:0/16:0/14:0/16:1(9Z)); Coenzyme A; Cytidine monophosphate; Cytidine triphosphate; Dihydroxyacetone phosphate; diphosphate; Ethanolamine; Glycerol; Glycerol 3-phosphate; Hydrogen Ion; L-Serine; LysoPA(14:0/0:0); NADP; NADPH; PA(14:0/16:0); PE(14:0/16:0); PG(14:0/16:0); PG(14:0/16:1(9Z)); PGP(14:0/16:1(9Z)); Phosphate; Protein; PS(14:0/16:0); Pyrophosphate; Tetradecanoyl-CoA ; Water

Reactions among these elements
1. acyl-[acp]  + Glycerol 3-phosphate => a holo-[acyl-carrier protein] + LysoPA(14:0/0:0); catalysed by glycerol-3-phosphate acyltransferase
2. CDP-DG(14:0/16:1(9Z)) + Glycerol 3-phosphate => PGP(14:0/16:1(9Z)) + Hydrogen Ion + Cytidine monophosphate; catalysed by CDP-diacylglycerol--glycerol-3-phosphate 3-phosphatidyltransferase
3. PA(14:0/16:0) + Hydrogen Ion + Cytidine triphosphate => Pyrophosphate + CDP-DG(14:0/16:0); catalysed by Phosphatidate cytidylyltransferase
4. Tetradecanoyl-CoA  + Glycerol 3-phosphate => Coenzyme A + LysoPA(14:0/0:0); catalysed by Glycerol-3-phosphate acyltransferase, glycerol-3-phosphate acyltransferase